The Consensus Genome-Scale Metabolic Model of Yeast (SysBioChalmers/overflow): Fructose and mannose metabolism
Organism: an organism or community that the file does not name
18 reactions and 20 genes.

1. D-fructose 1-phosphate D-glyceraldehyde-3-phosphate-lyase, EC 4.1.2.13
   D-fructose 1-phosphate <-> D-glyceraldehyde + dihydroxyacetone phosphate  (cytoplasm)
   Genes: COBRAProtein529

2. fructose-bisphosphate aldolase, EC 4.1.2.13
   D-fructose 1,6-bisphosphate <-> dihydroxyacetone phosphate + glyceraldehyde 3-phosphate  (cytoplasm)
   Genes: COBRAProtein529
   Evidence: PMID 8435847

3. sedoheptulose 1,7-bisphosphate D-glyceraldehyde-3-phosphate-lyase, EC 4.1.2.13
   sedoheptulose 1,7-bisphosphate <-> D-erythrose 4-phosphate + dihydroxyacetone phosphate  (cytoplasm)
   Genes: COBRAProtein529

4. triose-phosphate isomerase, EC 5.3.1.1
   dihydroxyacetone phosphate <-> glyceraldehyde 3-phosphate  (cytoplasm)
   Genes: COBRAProtein167
   Evidence: PMID 6759603

5. D-sorbitol dehydrogenase (D-fructose producing), EC 1.1.1.14
   D-glucitol + NAD -> D-fructose + H+ + NADH  (cytoplasm)
   Genes: COBRAProtein1016 or COBRAProtein517

6. hexokinase (D-fructose:ATP), EC 2.7.1.1
   ATP + D-fructose -> ADP + D-fructose 6-phosphate + H+  (cytoplasm)
   Genes: COBRAProtein935 or COBRAProtein302 or COBRAProtein333

7. 6-phosphofructo-2-kinase, EC 2.7.1.105
   ATP + D-fructose 6-phosphate -> ADP + beta-D-fructose 2,6-bisphosphate + H+  (cytoplasm)
   Genes: COBRAProtein442 or COBRAProtein781

8. fructose-2,6-bisphosphate 2-phosphatase, EC 3.1.3.46
   beta-D-fructose 2,6-bisphosphate + H2O -> D-fructose 6-phosphate + phosphate  (cytoplasm)
   Genes: COBRAProtein934 or COBRAProtein479

9. mannose-6-phosphate isomerase, EC 5.3.1.8
   D-mannose 6-phosphate <-> D-fructose 6-phosphate  (cytoplasm)
   Genes: COBRAProtein253

10. phosphofructokinase, EC 2.7.1.11
   ATP + D-fructose 6-phosphate -> ADP + D-fructose 1,6-bisphosphate + H+  (cytoplasm)
   Genes: COBRAProtein691 or (COBRAProtein370 and COBRAProtein691)
   Evidence: PMID 3007939

11. fructose-bisphosphatase, EC 3.1.3.11
   D-fructose 1,6-bisphosphate + H2O -> D-fructose 6-phosphate + phosphate  (cytoplasm)
   Genes: COBRAProtein639

12. dihydroxyacetone kinase, EC 2.7.1.28, 2.7.1.29
   ATP + glycerone -> ADP + dihydroxyacetone phosphate + H+  (cytoplasm)
   Genes: COBRAProtein294 or COBRAProtein657

13. hexokinase (D-glucose:ATP), EC 2.7.1.1, 2.7.1.2
   ATP + D-glucose -> ADP + D-glucose 6-phosphate + H+  (cytoplasm)
   Genes: COBRAProtein935 or COBRAProtein104 or COBRAProtein302 or COBRAProtein333
   Evidence: PMID 6394965

14. hexokinase (D-mannose:ATP), EC 2.7.1.1
   ATP + D-mannose -> ADP + D-mannose 6-phosphate + H+  (cytoplasm)
   Genes: COBRAProtein935 or COBRAProtein302 or COBRAProtein333

15. phosphomannomutase, EC 5.4.2.8
   D-mannose 1-phosphate <-> D-mannose 6-phosphate  (cytoplasm)
   Genes: COBRAProtein293

16. L-sorbitol dehydrogenase (L-sorbose-producing), EC 1.1.1.14
   L-glucitol + NAD -> H+ + L-sorbose + NADH  (cytoplasm)
   Genes: COBRAProtein517

17. mannose-1-phosphate guanylyltransferase, EC 2.7.7.13
   D-mannose 1-phosphate + GTP + H+ -> diphosphate + GDP-alpha-D-mannose  (cytoplasm)
   Genes: COBRAProtein130

18. phosphofructokinase (s7p), EC 2.7.1.11
   ATP + sedoheptulose 7-phosphate -> ADP + H+ + sedoheptulose 1,7-bisphosphate  (cytoplasm)
   Genes: COBRAProtein691 or (COBRAProtein370 and COBRAProtein691)